A KEGG organism pathway
Organism: Streptococcus pyogenes MGAS8232 (serotype M18) (Prokaryotes > Bacteria > Bacilli > Streptococcus)
Genes are placed on KEGG's reference pathway by orthology. The organism may not use every step.

## Genes
- rgpG (spyM18_0270): putative regulator of genetic competence [K02851; EC 2.7.8.33, 2.7.8.35]

The pathway described above: O-Antigen repeat unit biosynthesis - Streptococcus pyogenes MGAS8232 (serotype M18)
KEGG pathway spm00542
Class: Metabolism > Glycan biosynthesis and metabolism
